# Riboflavin metabolism - Photorhabdus laumondii subsp. laumondii DSPV002N
KEGG pathway plum00740
Organism: Photorhabdus laumondii subsp. laumondii DSPV002N (Prokaryotes > Bacteria > Enterobacteria > Photorhabdus)
Derived from the reference map by orthology, which does not show that the pathway is active here.
Only part of this genome's gene assignments is listed here.
Class: Metabolism > Metabolism of cofactors and vitamins

Riboflavin biosynthesis, plants and bacteria, GTP => riboflavin/FMN/FAD (module M00125, complete in this genome):
Step 1: GTP => 2,5-Diamino-6-(5-phospho-D-ribosylamino)pyrimidin-4(3H)-one. GTP + 4 H2O <=> Formate + 2,5-Diamino-6-(5-phospho-D-ribosylamino)pyrimidin-4(3H)-one + 2 Orthophosphate (R00425, EC 3.5.4.25). Catalysed by GTP cyclohydrolase II: ribA (A4R40_12110), A4R40_12320.
Step 2: 2,5-Diamino-6-(5-phospho-D-ribosylamino)pyrimidin-4(3H)-one => 5-Amino-6-(5'-phosphoribosylamino)uracil. 2,5-Diamino-6-(5-phospho-D-ribosylamino)pyrimidin-4(3H)-one + H2O <=> 5-Amino-6-(5'-phosphoribosylamino)uracil + Ammonia (R03459, EC 3.5.4.26). Catalysed by diaminohydroxyphosphoribosylaminopyrimidine deaminase / 5-amino-6-(5-phosphoribosylamino)uracil reductase: ribD (A4R40_19385).
Step 3: 5-Amino-6-(5'-phosphoribosylamino)uracil => 5-Amino-6-(5'-phospho-D-ribitylamino)uracil. 5-Amino-6-(5'-phospho-D-ribitylamino)uracil + NADP+ <=> 5-Amino-6-(5'-phosphoribosylamino)uracil + NADPH + H+ (R03458, EC 1.1.1.193). Catalysed by diaminohydroxyphosphoribosylaminopyrimidine deaminase / 5-amino-6-(5-phosphoribosylamino)uracil reductase: ribD.
Step 4: 5-Amino-6-(5'-phospho-D-ribitylamino)uracil => 5-Amino-6-(1-D-ribitylamino)uracil. 5-Amino-6-(5'-phospho-D-ribitylamino)uracil + H2O <=> 5-Amino-6-(1-D-ribitylamino)uracil + Orthophosphate (R07280, EC 3.1.3.104). Catalysed by FMN hydrolase / 5-amino-6-(5-phospho-D-ribitylamino)uracil phosphatase: A4R40_22980.
Step 5: New starting compound: D-Ribulose 5-phosphate => L-3,4-Dihydroxybutan-2-one 4-phosphate. D-Ribulose 5-phosphate <=> L-3,4-Dihydroxybutan-2-one 4-phosphate + Formate (R07281, EC 4.1.99.12). Catalysed by 3,4-dihydroxy 2-butanone 4-phosphate synthase: ribB (A4R40_19700).
Step 6: 5-Amino-6-(1-D-ribitylamino)uracil + L-3,4-Dihydroxybutan-2-one 4-phosphate => 6,7-Dimethyl-8-(D-ribityl)lumazine. 5-Amino-6-(1-D-ribitylamino)uracil + L-3,4-Dihydroxybutan-2-one 4-phosphate <=> 6,7-Dimethyl-8-(D-ribityl)lumazine + 2 H2O + Orthophosphate (R04457, EC 2.5.1.78). Catalysed by 6,7-dimethyl-8-ribityllumazine synthase: ribH (A4R40_19380).
Step 7: 6,7-Dimethyl-8-(D-ribityl)lumazine => Riboflavin. 2 6,7-Dimethyl-8-(D-ribityl)lumazine <=> Riboflavin + 5-Amino-6-(1-D-ribitylamino)uracil (R00066, EC 2.5.1.9). Catalysed by riboflavin synthase: A4R40_12975.
Step 8: Riboflavin => FMN. ATP + Riboflavin <=> ADP + FMN (R00549, EC 2.7.1.26). Catalysed by riboflavin kinase / FMN adenylyltransferase: A4R40_02930.
Step 9: FMN => FAD. ATP + FMN <=> Diphosphate + FAD (R00161, EC 2.7.7.2). Catalysed by riboflavin kinase / FMN adenylyltransferase: A4R40_02930.

Further reactions:
- FMN => Riboflavin. FMN + H2O <=> Riboflavin + Orthophosphate (R00548, EC 3.1.3.102). Catalysed by FMN hydrolase / 5-amino-6-(5-phospho-D-ribitylamino)uracil phosphatase: A4R40_22980.
- Riboflavin => Reduced riboflavin. Reduced riboflavin + NADP+ <=> Riboflavin + NADPH + H+ (R05707, EC 1.5.1.41). Catalysed by NAD(P)H-flavin reductase: fre (A4R40_21845).
- FMN => Reduced FMN. Reduced FMN + NAD+ <=> FMN + NADH + H+ (R05705, EC 1.5.1.36, 1.5.1.41). Catalysed by flavin reductase (NADH): hpaC (A4R40_04865); NAD(P)H-flavin reductase: fre.
- Dimethylallyl phosphate + Reduced FMN => Prenylated FMNH2. Dimethylallyl phosphate + Reduced FMN <=> Prenylated FMNH2 + Orthophosphate (R11225, EC 2.5.1.129). Catalysed by flavin prenyltransferase: A4R40_15810.
- Riboflavin => Reduced riboflavin. Reduced riboflavin + NAD+ <=> Riboflavin + NADH + H+ (R09750, EC 1.5.1.36, 1.5.1.41). Catalysed by flavin reductase (NADH): hpaC; NAD(P)H-flavin reductase: fre.
- FAD => FADH2. FADH2 + NAD+ <=> FAD + NADH + H+ (R09748, EC 1.5.1.36). Catalysed by flavin reductase (NADH): hpaC.
- Dimethylallyl diphosphate => Dimethylallyl phosphate. Dimethylallyl diphosphate + H2O <=> Dimethylallyl phosphate + Orthophosphate (R12896, EC 3.6.1.-). Catalysed by ADP-ribose diphosphatase: nudF (A4R40_19655); phosphatase NudJ: A4R40_13975.

Modules complete in this genome:
- Riboflavin biosynthesis, plants and bacteria, GTP => riboflavin/FMN/FAD (M00125)
